One subsystem of Opitutus_sp_GAS368 (AuReMe/HoloInteract), a genome-scale metabolic model of Opitutus sp. GAS368: 5 reactions and 4 genes.

reaction | equation | compartment | EC | gene rule | PMID
adenosine deaminase | adenosine + H2O + H+ -> inosine + ammonium | cytosol | - | (BLU29_RS11000) or (BLU29_RS17050) | -
purine-nucleoside phosphorylase | inosine + phosphate <-> hypoxanthine + α-D-ribose-1-phosphate | cytosol | - | (BLU29_RS02005) or (BLU29_RS07970) | -
purine-nucleoside phosphorylase | adenosine + phosphate <-> adenine + α-D-ribose-1-phosphate | cytosol | - | (BLU29_RS02005) or (BLU29_RS07970) | -
purine-nucleoside phosphorylase | guanosine + phosphate <-> guanine + α-D-ribose-1-phosphate | cytosol | - | (BLU29_RS02005) or (BLU29_RS07970) | -
purine-nucleoside phosphorylase | xanthosine + phosphate <-> xanthine + α-D-ribose-1-phosphate | cytosol | - | (BLU29_RS02005) or (BLU29_RS07970) | -

Genes: BLU29_RS11000, BLU29_RS17050, BLU29_RS02005, BLU29_RS07970

Subsystem: purine ribonucleosides degradation